Agrobacterium_tumefaciens_str._C58_SEED_model (yw595/SEED): D-gluconate and ketogluconates metabolism
Organism: Agrobacterium fabrum str. C58
4 reactions and 6 genes.

1. L-Idonate:NADP oxidoreductase, EC 1.1.1.128
   NADP + L-Idonate <=> NADPH + H+ + 5-Dehydrogluconate  (cytosol)
   Genes: (peg.1815) or (peg.3551)

2. L-Idonate:NAD oxidoreductase, EC 1.1.1.264
   NAD + L-Idonate <=> NADH + H+ + 5-Dehydrogluconate  (cytosol)
   Genes: (peg.1815) or (peg.3551)

3. D-Gluconate:NADP+ 5-oxidoreductase, EC 1.1.1.69
   NADP + GLCN <=> NADPH + H+ + 5-Dehydrogluconate  (cytosol)
   Genes: (peg.1814) or (peg.3550)

4. ATP:D-Gluconate 6-phosphotransferase, EC 2.7.1.12
   ATP + GLCN <=> ADP + 6-Phospho-D-gluconate  (cytosol)
   Genes: (peg.3318) or (peg.960)

Genes: peg.1815, peg.3551, peg.1814, peg.3550, peg.3318, peg.960